A KEGG organism pathway
Organism: Aeromonas hydrophila AL06-06 (Prokaryotes > Bacteria > other Gammaproteobacteria > Aeromonas)
Derived from the reference map by orthology, which does not show that the pathway is active here.

[Reaction sequence 1]
1) Chorismate <=> Isochorismate (R01717, EC 5.4.4.2). Catalysed by isochorismate synthase: RY45_12880; menaquinone-specific isochorismate synthase: RY45_03100.
2) Isochorismate => 2-Succinyl-5-enolpyruvyl-6-hydroxy-3-cyclohexene-1-carboxylate. Isochorismate + 2-Oxoglutarate <=> 2-Succinyl-5-enolpyruvyl-6-hydroxy-3-cyclohexene-1-carboxylate + CO2 (R08165, EC 2.2.1.9). Catalysed by 2-succinyl-5-enolpyruvyl-6-hydroxy-3-cyclohexene-1-carboxylate synthase: RY45_03095.
3) 2-Succinyl-5-enolpyruvyl-6-hydroxy-3-cyclohexene-1-carboxylate => (1R,6R)-6-Hydroxy-2-succinylcyclohexa-2,4-diene-1-carboxylate. 2-Succinyl-5-enolpyruvyl-6-hydroxy-3-cyclohexene-1-carboxylate <=> (1R,6R)-6-Hydroxy-2-succinylcyclohexa-2,4-diene-1-carboxylate + Pyruvate (R08166, EC 4.2.99.20). Catalysed by 2-succinyl-6-hydroxy-2,4-cyclohexadiene-1-carboxylate synthase: RY45_03090.
4) (1R,6R)-6-Hydroxy-2-succinylcyclohexa-2,4-diene-1-carboxylate => 2-Succinylbenzoate. 2-Succinylbenzoate + H2O <=> (1R,6R)-6-Hydroxy-2-succinylcyclohexa-2,4-diene-1-carboxylate (R04031, EC 4.2.1.113). Catalysed by o-succinylbenzoate synthase: RY45_03080.
5) 2-Succinylbenzoate => 2-Succinylbenzoyl-CoA. ATP + 2-Succinylbenzoate + CoA <=> AMP + Diphosphate + 2-Succinylbenzoyl-CoA (R04030, EC 6.2.1.26). Catalysed by o-succinylbenzoate---CoA ligase: RY45_03075.
6) 2-Succinylbenzoyl-CoA <=> 1,4-Dihydroxy-2-naphthoyl-CoA. 2-Succinylbenzoyl-CoA <=> 1,4-Dihydroxy-2-naphthoyl-CoA + H2O (R07263, EC 4.1.3.36). Catalysed by naphthoate synthase: RY45_03085.
7) 1,4-Dihydroxy-2-naphthoyl-CoA => 1,4-Dihydroxy-2-naphthoate. 1,4-Dihydroxy-2-naphthoyl-CoA + H2O <=> 1,4-Dihydroxy-2-naphthoate + CoA (R07262, EC 3.1.2.28). Catalysed by 1,4-dihydroxy-2-naphthoyl-CoA hydrolase: RY45_13725.
8) 1,4-Dihydroxy-2-naphthoate + all-trans-Polyprenyl diphosphate => Demethylmenaquinol. all-trans-Polyprenyl diphosphate + 1,4-Dihydroxy-2-naphthoate <=> Demethylmenaquinol + Diphosphate + CO2 (R10757, EC 2.5.1.74). Catalysed by 1,4-dihydroxy-2-naphthoate polyprenyltransferase: RY45_03105.
9) Demethylmenaquinol => Menaquinol. Demethylmenaquinol + S-Adenosyl-L-methionine <=> Menaquinol + S-Adenosyl-L-homocysteine (R09736, EC 2.1.1.163). Catalysed by demethylmenaquinone methyltransferase / 2-methoxy-6-polyprenyl-1,4-benzoquinol methylase: ubiE (RY45_00690).

[Reaction sequence 2]
1) Chorismate <=> 4-Hydroxybenzoate. 4-Hydroxybenzoate + Pyruvate <=> Chorismate (R01302, EC 4.1.3.40). Catalysed by chorismate lyase: RY45_01185.
2) 4-Hydroxybenzoate + all-trans-Polyprenyl diphosphate => 4-Hydroxy-3-polyprenylbenzoate. all-trans-Polyprenyl diphosphate + 4-Hydroxybenzoate <=> 4-Hydroxy-3-polyprenylbenzoate + Diphosphate (R05000, EC 2.5.1.39). Catalysed by 4-hydroxybenzoate polyprenyltransferase: ubiA (RY45_01190).
3) 4-Hydroxy-3-polyprenylbenzoate => 2-Polyprenylphenol. 2-Polyprenylphenol + CO2 <=> 4-Hydroxy-3-polyprenylbenzoate (R04985, EC 4.1.1.98). Catalysed by 4-hydroxy-3-polyprenylbenzoate decarboxylase: RY45_00780; flavin prenyltransferase: RY45_18245.
4) 2-Polyprenylphenol => 2-Polyprenyl-6-hydroxyphenol. 2-Polyprenylphenol + NADPH + H+ + Oxygen <=> 2-Polyprenyl-6-hydroxyphenol + NADP+ + H2O (R08768, EC 1.14.13.240). Catalysed by 2-polyprenylphenol 6-hydroxylase: RY45_09380.
5) 2-Polyprenyl-6-hydroxyphenol => 2-Polyprenyl-6-methoxyphenol. 2-Polyprenyl-6-hydroxyphenol + S-Adenosyl-L-methionine <=> 2-Polyprenyl-6-methoxyphenol + S-Adenosyl-L-homocysteine (R08769, EC 2.1.1.222). Catalysed by 2-polyprenyl-6-hydroxyphenyl methylase / 3-demethylubiquinone-9 3-methyltransferase: RY45_11210.
6) 2-Polyprenyl-6-methoxyphenol => 2-Methoxy-6-all-trans-polyprenyl-1,4-benzoquinol. 2-Polyprenyl-6-methoxyphenol + Oxygen <=> 2-Methoxy-6-all-trans-polyprenyl-1,4-benzoquinol + H2O (R12658, EC 1.14.13.-). Catalysed by 2-octaprenyl-6-methoxyphenol hydroxylase: RY45_09375.
7) 2-Methoxy-6-all-trans-polyprenyl-1,4-benzoquinol => 5-Methoxy-2-methyl-3-(all-trans-polyprenyl)benzene-1,4-diol. S-Adenosyl-L-methionine + 2-Methoxy-6-all-trans-polyprenyl-1,4-benzoquinol <=> S-Adenosyl-L-homocysteine + 5-Methoxy-2-methyl-3-(all-trans-polyprenyl)benzene-1,4-diol (R09737, EC 2.1.1.201). Catalysed by demethylmenaquinone methyltransferase / 2-methoxy-6-polyprenyl-1,4-benzoquinol methylase: ubiE.
8) 5-Methoxy-2-methyl-3-(all-trans-polyprenyl)benzene-1,4-diol => 3-Demethylubiquinol. 5-Methoxy-2-methyl-3-(all-trans-polyprenyl)benzene-1,4-diol + Reduced acceptor + Oxygen <=> 3-Demethylubiquinol + Acceptor + H2O (R12067, EC 1.14.99.60). Catalysed by 3-demethoxyubiquinol 3-hydroxylase: ubiF (RY45_16705).
9) 3-Demethylubiquinol => Ubiquinol. S-Adenosyl-L-methionine + 3-Demethylubiquinol <=> S-Adenosyl-L-homocysteine + Ubiquinol (R12657, EC 2.1.1.64). Catalysed by 2-polyprenyl-6-hydroxyphenyl methylase / 3-demethylubiquinone-9 3-methyltransferase: RY45_11210.

[Further reactions]
  Phylloquinone => Phylloquinol. Phylloquinone + NADH + H+ <=> Phylloquinol + NAD+ (R03816, EC 1.6.5.2). Catalysed by NAD(P)H dehydrogenase (quinone): RY45_18395.
  Links 2-Polyprenyl-3-methyl-6-methoxy-1,4-benzoquinone and 2-Polyprenyl-3-methyl-5-hydroxy-6-methoxy-1,4-benzoquinone. 2-Polyprenyl-3-methyl-6-methoxy-1,4-benzoquinone + Reduced acceptor + Oxygen <=> 2-Polyprenyl-3-methyl-5-hydroxy-6-methoxy-1,4-benzoquinone + Acceptor + H2O (R08775, EC 1.14.13.-). Catalysed by 3-demethoxyubiquinol 3-hydroxylase: ubiF.
  Menaquinone => Menaquinol. Menaquinone + H+ + NADH <=> Menaquinol + NAD+ (R02964, EC 1.6.5.2). Catalysed by NAD(P)H dehydrogenase (quinone): RY45_18395.
  3-(4-Hydroxyphenyl)pyruvate => Homogentisate. 3-(4-Hydroxyphenyl)pyruvate + Oxygen <=> Homogentisate + CO2 (R02521, EC 1.13.11.27). Catalysed by 4-hydroxyphenylpyruvate dioxygenase: RY45_13805.
  2-Polyprenyl-6-methoxyphenol + Oxygen <=> 2-Polyprenyl-6-methoxy-1,4-benzoquinone + H2O (R08773, EC 1.14.13.-). Catalysed by 2-octaprenyl-6-methoxyphenol hydroxylase: RY45_09375.
  2-Polyprenyl-6-methoxy-1,4-benzoquinone + S-Adenosyl-L-methionine <=> 2-Polyprenyl-3-methyl-6-methoxy-1,4-benzoquinone + S-Adenosyl-L-homocysteine (R08774). Catalysed by demethylmenaquinone methyltransferase / 2-methoxy-6-polyprenyl-1,4-benzoquinol methylase: ubiE.

[Compounds on the reference map, across all species]
L-Tyrosine; 4-Hydroxybenzoate; p-Coumaroyl-CoA; Chorismate; Geranyl diphosphate; Geranylgeranyl diphosphate; Ubiquinol; trans-Cinnamate; Homogentisate; 4-Coumarate; Menaquinone; Isochorismate; 3-(4-Hydroxyphenyl)pyruvate; Phylloquinone; alpha-Tocopherol; gamma-Tocopherol; 2-Succinylbenzoate; 4-Hydroxybenzoyl-CoA; 2-Succinylbenzoyl-CoA; Phylloquinol; 1,4-Dihydroxy-2-naphthoate; (R)-3-(4-Hydroxyphenyl)lactate; 4-(beta-D-Glucosyloxy)benzoate; all-trans-Nonaprenyl diphosphate; Phytyl diphosphate; 2-Polyprenylphenol; (1R,6R)-6-Hydroxy-2-succinylcyclohexa-2,4-diene-1-carboxylate; Menaquinol; all-trans-Polyprenyl diphosphate; 4-Hydroxy-3-polyprenylbenzoate; Vitamin K1 epoxide; Spirodilactone; Geranylhydroquinone; 2-Phytyl-1,4-naphthoquinone; delta-Tocopherol; beta-Tocopherol; alpha-Tocotrienol; beta-Tocotrienol; gamma-Tocotrienol; delta-Tocotrienol; 1,4-Dihydroxy-2-naphthoyl-CoA; 2-Methyl-6-phytylquinol; 2,3-Dimethyl-5-phytylquinol; 2-Succinyl-5-enolpyruvyl-6-hydroxy-3-cyclohexene-1-carboxylate; Plastoquinol-9; Futalosine; Dehypoxanthine futalosine; Cyclic dehypoxanthine futalosine; 1,4-Dihydroxy-6-naphthoate; Shikonin; 2-Polyprenyl-6-hydroxyphenol; 2-Polyprenyl-6-methoxyphenol; 3,4-Dihydroxy-5-polyprenylbenzoate; 3-Methoxy-4-hydroxy-5-polyprenylbenzoate; 2-Methyl-6-solanyl-1,4-benzoquinol; Geranyl-hydroxybenzoate; 3''-Hydroxy-geranylhydroquinone; Deoxyshikonin; Dihydroechinofuran; Dihydroshikonofuran; Demethylmenaquinol; 2-Methoxy-6-all-trans-polyprenyl-1,4-benzoquinol; 5-Methoxy-2-methyl-3-(all-trans-polyprenyl)benzene-1,4-diol; 2,3-Epoxymenaquinone; 6-Geranylgeranyl-2-methylbenzene-1,4-diol; 6-Geranylgeranyl-2,3-dimethylbenzene-1,4-diol; 3-[(1-Carboxyvinyl)oxy]benzoate; 6-Amino-6-deoxyfutalosine; Demethylphylloquinol; 3-Demethylubiquinol; 2-Carboxy-1,4-naphthoquinone

The pathway described above: Ubiquinone and other terpenoid-quinone biosynthesis - Aeromonas hydrophila AL06-06
KEGG pathway ahh00130
Class: Metabolism > Metabolism of cofactors and vitamins

Ubiquinone (UQ), also called coenzyme Q, and plastoquinone (PQ) are electron carriers in oxidative phosphorylation and photosynthesis, respectively. The quinoid nucleus of ubiquinone is derived from the shikimate pathway; 4-hydroxybenzoate is directly formed from chorismate in bacteria, while it can be formed from either chorismate or tyrosine in yeast. The following biosynthesis of terpenoid moiety involves reactions of prenylation, decarboxylation, and three hydroxylations alternating with three methylations. The order of these reactions are somewhat different between bacteria and yeast. Phylloquinone (vitamin K1), menaquinone (vitamin K2), and tocopherol (vitamin E) are fat-soluble vitamins. Phylloquinone is a compound present in all photosynthetic plants serving as a cofactor for photosystem I-mediated electron transport. Menaquinone is an obligatory component of the electron-transfer pathway in bacteria.

[Modules complete in this genome]
  Menaquinone biosynthesis, chorismate (+ polyprenyl-PP) => menaquinol (M00116)
  Ubiquinone biosynthesis, prokaryotes, chorismate (+ polyprenyl-PP) => ubiquinol (M00117)

[Related pathways]
  Oxidative phosphorylation; Phenylalanine, tyrosine and tryptophan biosynthesis; Terpenoid backbone biosynthesis
